Path2Models BMID000000142793: Tropane, piperidine and pyridine alkaloid biosynthesis
Organism: Propionibacterium acnes C1
2 reactions and 2 genes.
The model assigns no subsystems; reactions are grouped by the KEGG pathway of their KEGG reaction, so a group may be only a fragment of its pathway. Arrows are two-way because the pipeline did not curate directions.

1. L-Phenylalanine:2-oxoglutarate aminotransferase, EC 2.6.1.1, 2.6.1.24, 2.6.1.42, 2.6.1.5, 2.6.1.57, 2.6.1.58, 2.6.1.60, 2.6.1.7, 2.6.1.9
   2-oxoglutarate + L-phenylalanine <=> keto-phenylpyruvate + L-glutamate  (intracellular)
   Genes: PAC1_00165 or PAC1_06030

2. L-phenylalanine:pyruvate aminotransferase, EC 2.6.1.58
   pyruvate + L-phenylalanine <=> keto-phenylpyruvate + L-alanine zwitterion  (intracellular)
   Genes: PAC1_00165 or PAC1_06030

Genes: PAC1_00165, PAC1_06030